One subsystem of iCBI665_updated (TrinhLab/ctherm-gem), a genome-scale metabolic model of an organism or community that the file does not name: 3 reactions and 4 genes.
The model file names no subsystems; reactions are grouped by the subsystem or pathway that their identifiers have in BiGG, VMH, KEGG or MetaCyc, so a group may be only a fragment of its pathway.

1. ATP sulfate adenylyltransferase, EC 2.7.7.4
   ATP + Sulfate → PPi + APS  (unknownCompartment1)
   Genes: CLO1313_RS00635_CDS_1 or CLO1313_RS00630_CDS_1

2. ATP dCMP phosphotransferase, EC 2.7.4.13, 2.7.4.14, 2.7.4.25
   H+ + ATP + dCMP → ADP + dCDP  (unknownCompartment1)
   Genes: CLO1313_RS07635_CDS_1

3. ATP dIDP phosphotransferase, EC 2.7.4.6
   ATP + dIDP → ADP + dITP  (unknownCompartment1)
   Genes: CLO1313_RS07615_CDS_1

Genes: CLO1313_RS00635_CDS_1, CLO1313_RS00630_CDS_1, CLO1313_RS07635_CDS_1, CLO1313_RS07615_CDS_1

Subsystem: Nucleotides